Aromatic Compound degradation in an organism or community that the file does not name
Subsystem of SRR9206076.asm1 (Gibbons-Lab/2021_microbiome_course_data), a genome-scale metabolic model of an organism or community that the file does not name. It holds 7 reactions and 4 genes.
The model file names no subsystems; reactions are grouped by the subsystem or pathway that their identifiers have in BiGG, VMH, KEGG or MetaCyc, so a group may be only a fragment of its pathway.

- ATP + Benzoate + Coenzyme A + 4 H+ -> AMP + Benzoyl-CoA + Diphosphate in the cytosol. Benzoate CoA ligase (EC 6.2.1.25), encoded by k141_14_9.
- Coenzyme A + 4 H+ + O-Succinylbenzoyl-CoA <-> Benzoyl-CoA + Succinyl-CoA in the cytosol. Benzoylsuccinyl-CoA thiolase, no gene assigned.
- Benzoate + 4 H+ + Succinyl-CoA <-> Benzoyl-CoA + Succinate in the cytosol. Succinyl:benzoate CoA transferase, encoded by k141_322_79.
- 4-Hydroxybenzoate + Succinyl-CoA <-> 4 hydroxybenoyl CoA + Succinate in the cytosol. Succinyl:4-hydroxybenzoate CoA transferase, encoded by k141_322_79.
- 4-Hydroxybenzoate + ATP + Coenzyme A -> 4 hydroxybenoyl CoA + AMP + Diphosphate in the cytosol. 4-hydroxybenzoate--coenzyme A ligase (EC 6.2.1.27), encoded by k141_14_9.
- Fumarate + Toluene <-> Benzylsuccinate in the cytosol. Benzylsuccinate synthase (EC 4.1.99.11), encoded by k141_103_18.
- (Hydroxymethylphenyl)succinyl-CoA + Nicotinamide adenine dinucleotide <-> H+ + Nicotinamide adenine dinucleotide - reduced + O-Succinylbenzoyl-CoA in the cytosol. 2-[hydroxy(phenyl)methyl]-succinyl-CoA dehydrogenase, encoded by k141_127_36.